# Degradation of aromatic compounds - Sediminibacterium planctonicum
KEGG pathway sedt01220
Organism: Sediminibacterium planctonicum (Prokaryotes > Bacteria > Bacteroidota > Sediminibacterium)
Genes are placed on KEGG's reference pathway by orthology. The organism may not use every step.
Class: Pathway map

Reactions
* Phenol => 4-Hydroxybenzoate. 4-Hydroxybenzoate <=> Phenol + CO2 (R01238, EC 4.1.1.61). Catalysed by flavin prenyltransferase: TEGAF0_06030.
